Pathway: Aminoacyl-tRNA biosynthesis - Marinobacter sp. Arc7-DN-1
KEGG pathway mara00970
Organism: Marinobacter sp. Arc7-DN-1 (Prokaryotes > Bacteria > other Gammaproteobacteria > Marinobacter)
Genes are placed on KEGG's reference pathway by orthology. The organism may not use every step.
Class: Genetic Information Processing > Translation

## Reactions
L-Tyrosine => L-Tyrosyl-tRNA(Tyr). ATP + L-Tyrosine + tRNA(Tyr) <=> AMP + Diphosphate + L-Tyrosyl-tRNA(Tyr) (R02918, EC 6.1.1.1). Catalysed by tyrosyl-tRNA synthetase: D0851_15505.
L-Alanine => L-Alanyl-tRNA. ATP + L-Alanine + tRNA(Ala) <=> AMP + Diphosphate + L-Alanyl-tRNA (R03038, EC 6.1.1.7). Catalysed by alanyl-tRNA synthetase: D0851_20020.
L-Arginine => L-Arginyl-tRNA(Arg). ATP + L-Arginine + tRNA(Arg) <=> AMP + Diphosphate + L-Arginyl-tRNA(Arg) (R03646, EC 6.1.1.19). Catalysed by arginyl-tRNA synthetase: D0851_16135.
L-Asparaginyl-tRNA(Asn) => L-Aspartyl-tRNA(Asn). L-Asparaginyl-tRNA(Asn) + L-Glutamate + Orthophosphate + ADP <=> L-Aspartyl-tRNA(Asn) + L-Glutamine + ATP + H2O (R04212, EC 6.3.5.6). Catalysed by aspartyl-tRNA(Asn)/glutamyl-tRNA(Gln) amidotransferase subunit A: gatA (D0851_05875); aspartyl-tRNA(Asn)/glutamyl-tRNA(Gln) amidotransferase subunit B: gatB (D0851_05880); aspartyl-tRNA(Asn)/glutamyl-tRNA(Gln) amidotransferase subunit C: gatC (D0851_05870).
L-Cysteine => L-Cysteinyl-tRNA(Cys). ATP + L-Cysteine + tRNA(Cys) <=> AMP + Diphosphate + L-Cysteinyl-tRNA(Cys) (R03650, EC 6.1.1.16). Catalysed by cysteinyl-tRNA synthetase: D0851_04135.
L-Glutamine => Glutaminyl-tRNA. ATP + L-Glutamine + tRNA(Gln) <=> AMP + Diphosphate + Glutaminyl-tRNA (R03652, EC 6.1.1.18). Catalysed by glutaminyl-tRNA synthetase: D0851_04140.
Glutaminyl-tRNA => L-Glutamyl-tRNA(Gln). Glutaminyl-tRNA + L-Glutamate + Orthophosphate + ADP <=> L-Glutamyl-tRNA(Gln) + L-Glutamine + ATP + H2O (R03905, EC 6.3.5.7). Catalysed by aspartyl-tRNA(Asn)/glutamyl-tRNA(Gln) amidotransferase subunit A: gatA; aspartyl-tRNA(Asn)/glutamyl-tRNA(Gln) amidotransferase subunit B: gatB; aspartyl-tRNA(Asn)/glutamyl-tRNA(Gln) amidotransferase subunit C: gatC.
Glycine => Glycyl-tRNA(Gly). ATP + Glycine + tRNA(Gly) <=> AMP + Diphosphate + Glycyl-tRNA(Gly) (R03654, EC 6.1.1.14). Catalysed by glycyl-tRNA synthetase alpha chain: glyQ (D0851_12355); glycyl-tRNA synthetase beta chain: D0851_12360.
L-Histidine => L-Histidyl-tRNA(His). ATP + L-Histidine + tRNA(His) <=> AMP + Diphosphate + L-Histidyl-tRNA(His) (R03655, EC 6.1.1.21). Catalysed by histidyl-tRNA synthetase: D0851_00815.
L-Isoleucine => L-Isoleucyl-tRNA(Ile). ATP + L-Isoleucine + tRNA(Ile) <=> AMP + Diphosphate + L-Isoleucyl-tRNA(Ile) (R03656, EC 6.1.1.5). Catalysed by isoleucyl-tRNA synthetase: D0851_16345.
L-Leucine => L-Leucyl-tRNA. ATP + L-Leucine + tRNA(Leu) <=> AMP + Diphosphate + L-Leucyl-tRNA (R03657, EC 6.1.1.4). Catalysed by leucyl-tRNA synthetase: D0851_05945.
L-Lysine => L-Lysyl-tRNA. ATP + L-Lysine + tRNA(Lys) <=> AMP + Diphosphate + L-Lysyl-tRNA (R03658, EC 6.1.1.6). Catalysed by lysyl-tRNA synthetase, class II: lysS (D0851_17605).
L-Methionine => L-Methionyl-tRNA. ATP + L-Methionine + tRNA(Met) <=> AMP + Diphosphate + L-Methionyl-tRNA (R03659, EC 6.1.1.10). Catalysed by methionyl-tRNA synthetase: D0851_19895.
L-Methionyl-tRNA + 10-Formyltetrahydrofolate <=> Tetrahydrofolate + N-Formylmethionyl-tRNA (R03940, EC 2.1.2.9). Catalysed by methionyl-tRNA formyltransferase: D0851_12340.
L-Phenylalanine => L-Phenylalanyl-tRNA(Phe). ATP + L-Phenylalanine + tRNA(Phe) <=> AMP + Diphosphate + L-Phenylalanyl-tRNA(Phe) (R03660, EC 6.1.1.20). Catalysed by phenylalanyl-tRNA synthetase alpha chain: D0851_18855; phenylalanyl-tRNA synthetase beta chain: D0851_18860.
L-Proline => L-Prolyl-tRNA(Pro). ATP + L-Proline + tRNA(Pro) <=> AMP + Diphosphate + L-Prolyl-tRNA(Pro) (R03661, EC 6.1.1.15). Catalysed by prolyl-tRNA synthetase: D0851_03580.
L-Serine => L-Seryl-tRNA(Ser). ATP + L-Serine + tRNA(Ser) <=> AMP + Diphosphate + L-Seryl-tRNA(Ser) (R03662, EC 6.1.1.11). Catalysed by seryl-tRNA synthetase: D0851_02585.
L-Threonine => L-Threonyl-tRNA(Thr). ATP + L-Threonine + tRNA(Thr) <=> AMP + Diphosphate + L-Threonyl-tRNA(Thr) (R03663, EC 6.1.1.3). Catalysed by threonyl-tRNA synthetase: D0851_18835.
L-Tryptophan => L-Tryptophanyl-tRNA(Trp). ATP + L-Tryptophan + tRNA(Trp) <=> AMP + Diphosphate + L-Tryptophanyl-tRNA(Trp) (R03664, EC 6.1.1.2). Catalysed by tryptophanyl-tRNA synthetase: D0851_00985.
L-Valine => L-Valyl-tRNA(Val). ATP + L-Valine + tRNA(Val) <=> AMP + Diphosphate + L-Valyl-tRNA(Val) (R03665, EC 6.1.1.9). Catalysed by valyl-tRNA synthetase: D0851_19990.
L-Aspartate => L-Aspartyl-tRNA(Asp). tRNA(Asp) + L-Aspartate + ATP <=> L-Aspartyl-tRNA(Asp) + Diphosphate + AMP (R05577, EC 6.1.1.12). Catalysed by aspartyl-tRNA synthetase: D0851_03450.
L-Glutamate => L-Glutamyl-tRNA(Glu). tRNA(Glu) + L-Glutamate + ATP <=> L-Glutamyl-tRNA(Glu) + Diphosphate + AMP (R05578, EC 6.1.1.17). Catalysed by glutamyl-tRNA synthetase: D0851_04425.
L-Serine => L-Seryl-tRNA(Sec). ATP + L-Serine + tRNA(Sec) <=> AMP + Diphosphate + L-Seryl-tRNA(Sec) (R08218, EC 6.1.1.11). Catalysed by seryl-tRNA synthetase: D0851_02585.

## Other genes on the map
D0851_04420: tRNA-Ala [K14218]
D0851_15520: tRNA-Ala [K14218]
D0851_16485: tRNA-Ala [K14218]
D0851_19660: tRNA-Ala [K14218]
D0851_04115: tRNA-Arg [K14219]
D0851_14690: tRNA-Arg [K14219]
D0851_19440: tRNA-Arg [K14219]
D0851_20040: tRNA-Arg [K14219]
D0851_20045: tRNA-Arg [K14219]
D0851_00295: tRNA-Asn [K14220]
D0851_00355: tRNA-Asn [K14220]
D0851_05040: tRNA-Asp [K14221]
D0851_18760: tRNA-Asp [K14221]
D0851_01220: tRNA-Cys [K14222]
D0851_17290: tRNA-Gln [K14223]
D0851_00850: tRNA-Glu [K14224]
D0851_04415: tRNA-Glu [K14224]
D0851_00875: tRNA-Gly [K14225]
D0851_01215: tRNA-Gly [K14225]
D0851_11960: tRNA-Gly [K14225]
D0851_15560: tRNA-Gly [K14225]
D0851_04110: tRNA-His [K14226]
D0851_15515: tRNA-Ile [K14227]
D0851_16480: tRNA-Ile [K14227]
D0851_19655: tRNA-Ile [K14227]
D0851_00735: tRNA-Leu [K14228]
D0851_02235: tRNA-Leu [K14228]
D0851_04105: tRNA-Leu [K14228]
D0851_09345: tRNA-Leu [K14228]
D0851_17165: tRNA-Leu [K14228]
D0851_03390: tRNA-Lys [K14229]
D0851_03395: tRNA-Lys [K14229]
D0851_05015: tRNA-Met [K14230]
D0851_15305: tRNA-Met [K14230]
D0851_17265: tRNA-Met [K14230]
D0851_19320: tRNA-Met [K14230]
D0851_09060: tRNA-Phe [K14231]
D0851_04120: tRNA-Pro [K14232]
D0851_12370: tRNA-Pro [K14232]
D0851_19050: tRNA-Pro [K14232]
D0851_01125: tRNA-Ser [K14233]
D0851_02430: tRNA-Ser [K14233]
D0851_20035: tRNA-Ser [K14233]
D0851_15550: tRNA-Thr [K14234]
D0851_15565: tRNA-Thr [K14234]
D0851_15575: tRNA-Trp [K14235]
D0851_15555: tRNA-Tyr [K14236]
D0851_03325: tRNA-Val [K14237]
D0851_05035: tRNA-Val [K14237]
D0851_05045: tRNA-Val [K14237]
